SRR9206107.asm1 (Gibbons-Lab/2021_microbiome_course_data), a genome-scale metabolic model of an organism or community that the file does not name: subsystems with one or two reactions
The model file names no subsystems; reactions are grouped by the subsystem or pathway that their identifiers have in BiGG, VMH, KEGG or MetaCyc, so a group may be only a fragment of its pathway.

1 2 Propanediol Catabolism
- (R)-Propane-1,2-diol -> H2O + Propanal in the cytosol. R Propane 1 2 diol dehydratase, no gene assigned.

Alternate Carbon
- H+ + L-Lactaldehyde + NADPH <-> 1,3-Propanediol + NADP+ in the cytosol. 1,3-propanediol dehydrogenase, encoded by k141_1_115.

Pantothenate and CoA biosynthesis
- 2-Dehydropantoate <-> 3-Methyl-2-oxobutanoate + Formaldehyde in the cytosol. 2-dehydropantoate formaldehyde-lyase (3-methyl-2-oxobutanoate-forming) (EC 2.1.2.11, 4.1.2.12), encoded by k141_49_37.
- Beta-Alanine + ATP + (R)-Pantoate -> AMP + H+ + (R)-Pantothenate + Diphosphate in the cytosol. Pantoate---beta-alanine ligase (EC 6.3.2.1), encoded by k141_98_51.

Ubiquinone and other terpenoid-quinone biosynthesis
- 2-Oxoglutarate + H+ + Isochorismate <-> 2-Succinyl-6-hydroxy-2,4-cyclohexadiene-1-carboxylate + CO2 + Pyruvate in the cytosol. 2 succinyl 6 hydroxy 2 4 cyclohexadiene 1 carboxylate synthase (EC 2.2.1.9, 2.5.1.64, 4.1.1.71, 4.1.3.-, 4.2.99.20), encoded by k141_86_85.
- All-trans-Heptaprenyl diphosphate + Isopentenyl diphosphate -> All-trans-Octaprenyl diphosphate + Diphosphate in the cytosol. R05611, encoded by k141_77_16.

Benzoate degradation
- CoA + 3-Oxoadipyl-CoA -> Acetyl-CoA + Succinyl-CoA in the cytosol. 3-oxoadipyl-CoA thiolase (EC 2.3.1.16, 2.3.1.174), no gene assigned.
- 4-Carboxymuconolactone + H+ -> 5-Oxo-4,5-dihydrofuran-2-acetate + CO2 in the cytosol. 4 carboxymuconolactone decarboxylase (EC 4.1.1.44), encoded by k141_51_3.

Urea cycle and metabolism of amino groups
- 4-Aminobutanal + H2O + NADP+ <-> 4-Aminobutanoate + 2 H+ + NADPH in the cytosol. 4-Aminobutyraldehyde:NAD+ oxidoreductase (EC 1.2.1.3), no gene assigned.

PHB byosynthesis
- Acetoacetyl-CoA + H+ + NADPH <-> (R)-3-Hydroxybutyryl-CoA + NADP+ in the cytosol. Acetoacetyl CoA reductase (EC 1.1.1.36), encoded by k141_61_65.

Pentose and glucuronate interconversions
- Alpha-L-Arabinan (3 subunits) + 2 H2O -> 3 L-Arabinose in the extracellular space. Alpha-N-arabinofuranosidase, encoded by k141_109_15.
- L-Arabinose + H+ + NADPH -> L Arabinitol + NADP+ in the cytosol. Arabinose reductase (EC 1.1.1.2, 1.1.1.21), encoded by k141_16_26 or k141_61_58.

Amino acid metabolism: Valine, Leucine and Isoleucine biosynthesis
- 2-(alpha-Hydroxyethyl)thiamine diphosphate + Pyruvate -> (S)-2-Acetolactate + Thiamine diphosphate in the cytosol. Acetolactate synthase (step 2), encoded by k141_7_95 or k141_86_330.

Alternate Carbon, Butanediol Metabolism
- R Acetoin + CoA + NAD+ -> Acetaldehyde + Acetyl-CoA + H+ + NADH in the cytosol. Acetoin dehydrogenase, encoded by k141_86_327 and k141_86_330.

Vitamins & Cofactor Biosynthesis
- Adenosyl cobinamide + H2O <-> Adenosyl-cobyric acid + 1-Aminopropan-2-ol in the cytosol. MNXR85327 (EC 3.5.1.90), no gene assigned.

aminophosphonate metabolism
- 2-Aminoethylphosphonate + Pyruvate -> Phosphonoacetaldehyde + L-Alanine + H+ in the cytosol. 2 aminoethylphosphonate pyruvate transaminase (EC 2.6.1.37), encoded by k141_7_161.
- Phosphonoacetaldehyde + H2O -> Acetaldehyde + Phosphate in the cytosol. Phosphonoacetaldehyde hydrolase (EC 3.11.1.1), encoded by k141_7_160 or k141_7_161 or k141_7_45.

Phosphonate and phosphinate metabolism
- 2-Aminoethylphosphonate + Pyruvate <-> L-Alanine + Phosphonoacetaldehyde + H+ in the cytosol. 2 aminoethylphosphonate pyruvate transaminase, encoded by k141_7_161.
- H2O + Phosphonoacetaldehyde -> Acetaldehyde + Phosphate in the cytosol. Phosphonoacetaldehyde hydrolase, encoded by k141_7_160.

Thiamine metabolism
- 5-amino-1-(5-phospho-D-ribosyl)imidazole + 2 H+ -> 4-Amino-5-hydroxymethyl-2-methylpyrimidine + Glycolaldehyde + Phosphate in the cytosol. 4 amino 5 hydroxymethyl 2 methylpyrimidine synthetase, encoded by k141_1_12.
- L-Cysteine + 1-deoxy-D-xylulose + Oxidized ferredoxin + L-Tyrosine -> 4-Hydroxy-benzyl alcohol + 4-Methyl-5-(2-hydroxyethyl)-thiazole + CO2 + Reduced ferredoxin + H2O + 2 H+ + Ammonium + Pyruvate in the cytosol. Thiazole synthesis from xylulose, encoded by k141_1_11.

Coenzymes and prosthetic groups
- 5-amino-1-(5-phospho-D-ribosyl)imidazole + H2O -> 4-Amino-5-hydroxymethyl-2-methylpyrimidine + Glycolaldehyde + 0.5 O2 + Phosphate in the cytosol. 4 amino 5 hydroxymethyl 2 methylpyrimidine synthetase, encoded by k141_1_12.
- Dethiobiotin + 2 Sulfur -> Biotin + Hydrogen sulfide in the cytosol. Biotin synthase (EC 2.8.1.6), encoded by k141_86_313.

Amino acid metabolism: Cysteine and Methionine metabolism
- O Acetyl L homoserine + Hydrogen sulfide -> Acetate + L-Homocysteine + H+ in the cytosol. O-aceytlhomoserine thiol lyase, encoded by k141_86_120.

Purine metabolism (De novo)
- 5-amino-1-(5-phospho-D-ribosyl)imidazole + ATP + CO2 + H2O -> 5-amino-1-(5-phospho-D-ribosyl)imidazole-4-carboxylate + ADP + 2 H+ + Phosphate in the cytosol. Phosphoribosylaminoimidazole carboxylase  ATP dependent, encoded by k141_100_239.
- ATP + Glycine + 5-Phospho-beta-D-ribosylamine <-> ADP + N1-(5-Phospho-D-ribosyl)glycinamide + H+ + Phosphate in the cytosol. Phosphoribosylamine---glycine ligase (EC 6.3.4.13), encoded by k141_77_8.

IMP Biosynthesis
- 5-amino-1-(5-phospho-D-ribosyl)imidazole + CO2 <-> 5-amino-1-(5-phospho-D-ribosyl)imidazole-4-carboxylate + H+ in the cytosol. Phosphoribosylaminoimidazole carboxylase (EC 4.1.1.21), encoded by k141_100_239 or k141_100_33 or (k141_100_239 and k141_49_43) or (k141_100_33 and k141_49_43).

Glycerolipid metabolism
- D-Glyceraldehyde + H+ + NADPH <-> Glycerol + NADP+ in the cytosol. Alcohol dehydrogenase  glycerol  NADP (EC 1.1.1.2, 1.1.1.21, 1.1.1.372, 1.1.1.72), encoded by k141_106_183 or k141_16_26 or k141_16_36 or k141_61_58.

Ubiquinone Biosynthesis
- 2-Demethylmenaquinone 8 + S-Adenosyl-L-methionine + H+ -> S-Adenosyl-L-homocysteine + Menaquinol 8 in the cytosol. S-adenosylmethione:2-demthylmenaquinone methyltransferase (menaquinone 8), encoded by k141_82_20.

beta-Alanine metabolism
- L-Carnosine + H2O -> Beta-Alanine + L-Histidine in the cytosol. Nalpha-(beta-alanyl)-L-histidine hydrolase IR, encoded by k141_90_100.
- Beta-Alanine + Pyruvate <-> L-Alanine + Malonate semialdehyde in the cytosol. B alanine pyruvate aminotransferase (EC 2.6.1.18), encoded by k141_86_313.

ARG transport
- L-Arginine [extracellular space] + Ornithine [cytosol] <-> L-Arginine [cytosol] + Ornithine [extracellular space]. Arginine/ornithine antiporter, encoded by k141_24_128.

Alanine, aspartate and glutamate metabolism
- L-Aspartate + H+ -> L-Alanine + CO2 in the cytosol. Aspartate 4-decarboxylase (EC 4.1.1.12), encoded by k141_86_231.

Cell Envelope Biosynthesis, Cellulose Metabolism
- Cellobiose + H2O -> 2 D-Glucose in the periplasm. Beta glucosidase  periplasmic, encoded by k141_100_41.

Alternate Carbon and Nitrogen source, Nucleotide Metabolism
- 3-Ureidoisobutyrate + H2O + 2 H+ -> L-3-Amino-isobutanoate + CO2 + Ammonium in the cytosol. Beta ureidopropionase, no gene assigned.

ROS Detoxification
- 2 Hydrogen peroxide -> 2 H2O + O2 in the cytosol. Catalase (EC 1.11.1.21, 1.11.1.6), encoded by k141_86_36.
- 2 H+ + 2 Superoxide anion -> Hydrogen peroxide + O2 in the cytosol. Superoxide dismutase (EC 1.15.1.1), encoded by k141_1_8.

Other function
- Choline + FAD -> Betaine aldehyde + FADH2 in the cytosol. Choline dehydrogenase  FAD dependent (EC 1.1.99.1), encoded by k141_106_183.

Alternate Carbon and Nitrogen source, D Amino acids Metabolism
- FAD + H2O + D-Methionine -> 2-keto-4-methylthiobutyrate + FADH2 + Ammonium in the cytosol. D Amino acid dehydrogenase  D met, no gene assigned.

Pyrimidine Biosynthesis
- NADH + Orotate + H+ -> (S)-Dihydroorotate + NAD+ in the cytosol. Dihydoorotic acid dehydrogenase (EC 1.3.1.14), encoded by k141_60_75.

Alternate Carbon, Ascorbate and Aldarate Metabolism
- 2,5-diketo-D-gluconate + H+ + NADPH -> 2-Dehydro-D-gluconate + NADP+ in the cytosol. 2 5 diketo D gluconate reductase, encoded by k141_16_26.

Methionine Salvage
- 2,3-diketo-5-methylthio-1-phosphopentane + H2O -> 1,2-Dihydroxy-5-(methylthio)pent-1-en-3-one + Phosphate in the cytosol. Enolase-phosphatase E1 (EC 3.1.3.77), no gene assigned.

Energy Metabolism
- FADH2 + Menaquinone 8 -> FAD + Menaquinol 8 in the cytosol. Menaquinone:FAD oxidoreductase, encoded by k141_48_27 or (k141_48_26 and k141_48_27).

Oxidoreduction of electron transfer metabolites
- Oxidized ferredoxin + Hydrogen -> Reduced ferredoxin + 2 H+ in the cytosol. FNRR3, encoded by k141_72_18.
- H+ + NADPH + Succinyl-CoA <-> CoA + NADP+ + Succinic semialdehyde in the cytosol. Succinyl-coA reductase (NADPH) (EC 1.2.1.76), no gene assigned.

Cholesterol metabolism
- Farnesyl diphosphate + Isopentenyl diphosphate -> Geranylgeranyl diphosphate + Diphosphate in the cytosol. Farnesyltranstransferase (EC 2.5.1.29), encoded by k141_50_133 or k141_77_16 or k141_7_112.

Lysine degradation
- Glutaryl-CoA mitochondria <-> Crotonoyl-CoA + CO2 + H+ in the cytosol. GCDH, no gene assigned.

Vitamin B12 and protoheme metabolism
- Adenosyl cobinamide + GTP <-> Adenosyl cobinamide phosphate + GDP + H+ in the cytosol. GDOCBIK, encoded by k141_60_39.

Glucan Metabolism
- Beta-1,3/1,4-glucan (Barley, n=4, Glc beta1->3,4 Glc) + 3 H2O -> 4 D-Glucose in the cytosol. Glucan hydrolysis by beta-1,4- and beta-1,3 glucosidase, encoded by k141_61_49 or k141_7_38.
- Beta-1,3/1,4-glucan (Barley, n=6, Glc beta1->3,4 Glc) + 5 H2O -> 6 D-Glucose in the cytosol. Glucan hydrolysis by beta-1,4- and beta-1,3 glucosidase, encoded by k141_61_49 or k141_7_38.

Putative Transporters
- 4-Aminobutanoate [cytosol] + L-Glutamate [extracellular space] <-> 4-Aminobutanoate [extracellular space] + L-Glutamate [cytosol]. 4-aminobutyrate/glutamate antiport, encoded by k141_50_98.

Photorespiration/Glyoxylate Degredation
- Glyoxylate + H+ + NADH + Ammonium -> Glycine + H2O + NAD+ in the cytosol. Gylcine dehydrogenase (deamidating), encoded by k141_86_194.

Calvin cycle/Pentose phosphate pathway
- (R)-S-Lactoylglutathione <-> Reduced glutathione + Methylglyoxal in the cytosol. Glyoxalase I; Ni-dependent (EC 4.4.1.5), encoded by k141_86_171.

Glutathione metabolism
- 2 Reduced glutathione + Hydrogen peroxide -> Oxidized glutathione + 2 H2O in the extracellular space. Glutathione peroxidase (EC 1.11.1.9), encoded by k141_72_12.
- 2 Reduced glutathione + Hydrogen peroxide -> Oxidized glutathione + 2 H2O in the cytosol. Glutathione peridoxase (EC 1.11.1.9), encoded by k141_31_70 or k141_72_12 or k141_86_49.

Nitrite metabolism
- 2 H+ + Hydroxylamine + NADH <-> H2O + NAD+ + Ammonium in the cytosol. Hydroxylamine reductase (EC 1.7.1.10, 1.7.99.1), encoded by k141_49_21.
- Nitrate + Reduced thioredoxin -> H2O + Nitrite + Oxidized thioredoxin in the cytosol. NTRARz, encoded by k141_31_70.

Teichoic acid biosynthesis
- All trans Hexaprenyl diphosphate + Isopentenyl diphosphate -> All-trans-Heptaprenyl diphosphate + Diphosphate in the cytosol. Trans-hexaprenyltranstransferase (EC 2.5.1.-), encoded by k141_77_16.

Tyrosine metabolism
- 2-Hydroxyhepta-2-4-dienedioate <-> 2-Oxohept-3-ene-1,7-dioate in the cytosol. 2-hydroxyhepta-2,4-diene-1,7-dioate isomerase, encoded by k141_95_42.
- 2-Oxohept-3-ene-1,7-dioate + H2O -> 2,4-Dihydroxyhept-2-enedioate in the cytosol. 2-oxo-hept-3-ene-1,7-dioate hydratase (EC 4.2.1.-), no gene assigned.

Sulfite metabolism
- Mercaptopyruvate + Sulfite -> Pyruvate + Thiosulfate in the cytosol. 3-Mercaptopyruvate:Cyanide Sulfurtransferase, no gene assigned.

Citrate cycle (TCA cycle)
- Isocitrate + NAD+ <-> 2-Oxoglutarate + CO2 + NADH in the cytosol. Isocitrate dehydrogenase (NAD) (EC 1.1.1.286, 1.1.1.41), encoded by k141_7_103.

Fatty acid elongation
- Acetyl-CoA + 20 H+ + 7 Malonyl CoA + 14 NADPH -> 7 CO2 + 8 CoA + 6 H2O + Hexadecanoate (n-C16:0) + 14 NADP+ in the cytosol. B-ketoacyl synthetase (palmitate, n-C16:0) (EC 2.3.1.41, 2.3.1.85), encoded by (k141_104_35 and k141_52_56) or (k141_31_78 and k141_52_56 and k141_74_13) or (k141_104_35 and k141_31_78 and k141_52_56 and k141_74_13 and k141_82_10).

Channel-type facilitator
- H+ [extracellular space] + Potassium [cytosol] -> H+ [cytosol] + Potassium [extracellular space]. Potassium transport out via proton antiport, encoded by k141_61_31.
- Zinc [extracellular space] -> Zinc [cytosol]. Cation Diffusion Facilitator (Cdf) Tcdb:2.A.4.2.3, encoded by k141_106_157 or k141_79_72 or k141_7_278 or k141_86_55.

Respiratory chain
- D-Lactate + Menaquinone 6 -> Menaquinol 6 + Pyruvate in the cytosol. LDH D1, encoded by k141_106_33.
- 3 H+ [cytosol] + Menaquinone 6 [cytosol] + NADPH [cytosol] -> 2 H+ [extracellular space] + Menaquinol 6 [cytosol] + NADP+ [cytosol]. NDH 1, encoded by k141_61_24 and k141_61_25 and k141_61_27 and k141_61_31 and k141_61_32 and k141_61_33.

Laminarine Metabolism
- H2O + Laminaribiose -> 2 D-Glucose in the cytosol. Laminaribiase, encoded by k141_61_49 or k141_7_38.

Membrane Metabolism
- ATP + (R)-3-Hydroxybutanoate + 2 L-Lysine + 2 NADP+ + 3.5 O2 + Octanoyl-CoA (n-C8:0CoA) + Salicylate + L-Serine -> ADP + Carboxymycobactin T (R=8 carbon, final carbon is carboxyl group) + CO2 + CoA + 5 H2O + 2 H+ + 2 NADPH + Phosphate in the cytosol. MCBTS3, encoded by k141_23_110 and k141_31_78 and k141_90_65.

Photosynthesis
- H+ + NADPH + 0.5 O2 -> H2O + NADP+ in the cytosol. Mehler reaction (EC 1.6.3.2), encoded by k141_98_30.

Cofactor and Prosthetic Group Biosynthesis, Terpenoid backbone biosynthesis
- 2-C-methyl-D-erythritol 4-phosphate + CTP + H+ -> 4-(cytidine 5'-diphospho)-2-C-methyl-D-erythritol + Diphosphate in the cytosol. 2-C-methyl-D-erythritol 4-phosphate cytidylyltransferase, encoded by k141_76_35.

Cell Wall/Membrane/Envelope Metabolism
- H2O + 1D-myo-Inositol 1-phosphate -> Myo-Inositol + Phosphate in the cytosol. Myo-inositol 1-phosphatase, encoded by k141_100_58.
- Phosphoenolpyruvate + UDP-N-acetyl-D-glucosamine -> Phosphate + UDP-N-acetyl-3-O-(1-carboxyvinyl)-D-glucosamine in the cytosol. UDP-N-acetylglucosamine 1-carboxyvinyltransferase, encoded by k141_7_154.

Cofactor biosynthesis: Folate biosynthesis
- 2 H+ + 5,10-Methylenetetrahydrofolate + NADPH -> 5-Methyltetrahydrofolate + NADP+ in the cytosol. 5, 10 methylenetetrahydrofolate reductase NADPH (EC 1.5.1.20), encoded by k141_5_20 or k141_90_141.

Other
- H+ + Ammonia <-> Ammonium in the cytosol. Ammomnium proton dissociation, spontaneous (no gene).

Biomass and maintenance functions
- ATP + H2O -> ADP + H+ + Phosphate in the cytosol. Nucleoside-triphosphatase (ATP) (EC 3.6.1.15, 3.6.1.3, 3.6.1.5, 3.6.1.8, 3.6.3.1, 3.6.3.10, 3.6.3.11, 3.6.3.12, 3.6.3.14, 3.6.3.15, 3.6.3.16, 3.6.3.17, 3.6.3.18, 3.6.3.19, 3.6.3.2, 3.6.3.20, 3.6.3.21, 3.6.3.22, 3.6.3.23, 3.6.3.24, 3.6.3.25, 3.6.3.26, 3.6.3.27, 3.6.3.28, 3.6.3.29, 3.6.3.3, 3.6.3.30, 3.6.3.31, 3.6.3.32, 3.6.3.33, 3.6.3.34, 3.6.3.35, 3.6.3.36, 3.6.3.37, 3.6.3.38, 3.6.3.39, 3.6.3.4, 3.6.3.40, 3.6.3.41, 3.6.3.42, 3.6.3.43, 3.6.3.44, 3.6.3.46, 3.6.3.47, 3.6.3.48, 3.6.3.49, 3.6.3.5, 3.6.3.50, 3.6.3.51, 3.6.3.52, 3.6.3.53, 3.6.3.54, 3.6.3.6, 3.6.3.7, 3.6.3.8, 3.6.3.9, 3.6.4.1, 3.6.4.10, 3.6.4.11, 3.6.4.12, 3.6.4.13, 3.6.4.2, 3.6.4.3, 3.6.4.4, 3.6.4.5, 3.6.4.6, 3.6.4.7, 3.6.4.8, 3.6.4.9), encoded by k141_24_123 or k141_86_30.
- ATP + H2O -> ADP + H+ + Phosphate in the cytosol. ATP maintenance requirement (EC 3.6.1.15, 3.6.1.3, 3.6.1.5), no gene assigned.

Aromatic Acid Breakdown
- 5-Carboxy-2-oxohept-3-enedioate + H+ -> 2-Hydroxyhepta-2-4-dienedioate + CO2 in the cytosol. OPET decarboxylase, encoded by k141_95_42.

Porphyrin and chlorophyll metabolism
- Dihydrosirohydrochlorin + NADP+ -> H+ + NADPH + Sirohydrochlorin in the cytosol. PC2DHG, encoded by k141_60_6.

Gluconeogenesis
- H+ + Lipoamide + Pyruvate -> S-Acetyldihydrolipoamide + CO2 in the cytosol. Pyruvate dehydrogenase (lipoamide) (EC 1.2.4.1), encoded by k141_86_329.
- S-Acetyldihydrolipoamide + CoA <-> Acetyl-CoA + Dihydrolipoamide in the cytosol. Pyruvate dehydrogenase (dihydrolipoamide) reversible (EC 2.3.1.12, 2.3.1.168), encoded by k141_86_329.

Phenylalanine metabolism
- H2O + O2 + Phenethylamine -> Hydrogen peroxide + Ammonium + Phenylacetaldehyde in the cytosol. Phenethylamine oxidase (EC 1.4.3.21, 1.4.3.22, 1.4.3.4, 1.4.3.6), no gene assigned.

Aromatic Compounds Degradation, Phenylacetyl CoA Catabolom
- Phenylethyl alcohol + Pyrroloquinoline-quinone + H+ -> Phenylacetaldehyde + Reduced pyrroloquinoline-quinone in the periplasm. PhenylethylalcoholPQQ oxidoreductase, no gene assigned.

Inorganic polyphosphates metabolism
- 47 GDP + Polyphosphate 50 -> 47 GTP + Inorganic triphosphate in the cytosol. Polyphosphate utilization  GDP dependent, encoded by k141_1_113.
- 47 ATP + Inorganic triphosphate <-> 47 ADP + Polyphosphate 50 in the cytosol. Polyphosphate kinase  PolyP synthesis, encoded by k141_1_113.

CoA Biosynthesis
- D-4'-Phosphopantothenate + ATP + L-Cysteine -> N-((R)-4-Phosphopantothenoyl)-L-cysteine + AMP + H+ + Diphosphate in the cytosol. 4'-Phosphopantothenate:L-cysteine ligase (EC 6.3.2.5), encoded by k141_23_127.

Translation
- Alpha-D-Ribose 5-phosphate + Uracil -> H2O + Pseudouridine 5 phosphate in the cytosol. Pseudouridylate synthase, encoded by k141_1_21 or k141_50_148.

Vitamin B6 metabolism
- O2 + Pyridoxine -> Hydrogen peroxide + Pyridoxal in the cytosol. Pyridoxine oxidase (EC 1.1.3.12, 1.4.3.5), encoded by k141_86_174.
- H+ + NADPH + Pyridoxal -> NADP+ + Pyridoxine in the cytosol. Pyridoxine:NADP+ 4-oxidoreductase (EC 1.1.1.65), encoded by k141_16_36.

Pyridoxine Metabolism
- 2 Hydrogen peroxide + Pyridoxamine -> 2 H2O + Ammonium + 0.5 O2 + Pyridoxal in the cytosol. Pyridoxal oxidase (EC 1.4.3.5), encoded by k141_86_174.

Raffinose Metabolism
- H2O + Raffinose -> D-Fructose + Melibiose in the cytosol. Raffinose hydrolyzing enzyme (EC 3.2.1.26), encoded by k141_79_101.

Alternate Carbon source
- H2O + Raffinose -> D-Fructose + Melibiose in the periplasm. Raffinose hydrolase (EC 3.2.1.26), encoded by k141_79_101.

Glycogen and sucrose metabolism
- D-Fructose 6-phosphate + UDPglucose -> H+ + Sucrose 6-phosphate + UDP in the cytosol. Sucrose phosphate synthase (EC 2.4.1.14), encoded by k141_98_46.

FUM transport
- Fumarate [extracellular space] + Succinate [cytosol] <-> Fumarate [cytosol] + Succinate [extracellular space]. Succinate:fumarate antiporter, encoded by k141_89_79.

PEP-dependent transporter
- Phosphoenolpyruvate [cytosol] + Tagatose [extracellular space] -> Pyruvate [cytosol] + D-Tagatose 6-phosphate [cytosol]. TGTpts, no gene assigned.

Thiamin Biosynthesis
- L-Cysteine + 1-deoxy-D-xylulose + L-Tyrosine -> 4-Hydroxy-benzyl alcohol + 4-Methyl-5-(2-hydroxyethyl)-thiazole + CO2 + H2O + 2 H+ + Ammonium + Pyruvate in the cytosol. THZSN, encoded by k141_1_15.

Tryptophan metabolism
- 2-Oxoglutarate + L-Tryptophan <-> L-Glutamate + Indolepyruvate in the cytosol. Tryptophan transaminase (EC 2.6.1.27), encoded by k141_50_46 or k141_86_298.

Aminosugar metabolism
- H2O + UDP-N-acetyl-D-glucosamine <-> N-Acetyl-D-mannosamine + H+ + UDP in the cytosol. UDP-N-acetyl-D-glucosamine 2-epimerase (Hydrolysis) (EC 3.2.1.183, 5.1.3.14, 5.1.3.7), encoded by k141_15_18 or k141_29_13 or k141_61_70 or k141_61_78 or k141_61_84 or k141_69_24.
- UDP-N-acetyl-D-glucosamine <-> UDP-N-acetyl-D-galactosamine in the cytosol. UDP-N-acetylglucosamine 4-epimerase (EC 5.1.3.2, 5.1.3.7), encoded by k141_1_49 or k141_61_84 or k141_62_2 or k141_98_144.